AGORA2 Bacteroides finegoldii DSM 17565: Pyrimidine catabolism
Organism: Bacteroides finegoldii DSM 17565
10 reactions and 9 genes.

1. dCMP deaminase irreversible (DCMPDAi)
   dCMP + Water + proton => dUMP + Ammonium  (cytosol)
   Genes: 483215.6.peg.3574

2. 5-Nucleotidase (dUMP) (NTD1), EC 3.1.3.5, 3.1.3.89
   dUMP + Water => Deoxyuridine + hydrogenphosphate  (cytosol)
   Genes: 483215.6.peg.2302 or (483215.6.peg.3348 and 483215.6.peg.3349) or 483215.6.peg.651

3. NAD dependent dihydoorotic acid dehydrogenase (DHORDnad)
   (S)-dihydroorotate + Nicotinamide adenine dinucleotide => proton + Nicotinamide adenine dinucleotide - reduced + Orotate  (cytosol)
   Genes: 483215.6.2139_10.peg or 483215.6.2140_11.peg

4. DUTP Diphosphatase (DUTPDP), EC 3.6.1.-, 3.6.1.23, 3.6.1.9
   dUTP + Water => dUMP + proton + Diphosphate  (cytosol)
   Genes: 483215.6.peg.3213

5. 5-Nucleotidase (UMP) (NTD2), EC 3.1.3.5
   Water + UMP => hydrogenphosphate + Uridine  (cytosol)
   Genes: 483215.6.peg.2302 or (483215.6.peg.3348 and 483215.6.peg.3349)

6. 5-Nucleotidase (dCMP) (NTD3), EC 3.1.3.5, 3.1.3.89
   dCMP + Water => Deoxycytidine + hydrogenphosphate  (cytosol)
   Genes: 483215.6.peg.2302 or (483215.6.peg.3348 and 483215.6.peg.3349)

7. Deoxycytidine Deaminase (DCYTD), EC 3.5.4.5
   Deoxycytidine + Water + proton => Deoxyuridine + Ammonium  (cytosol)
   Genes: 483215.6.peg.459

8. 5-Nucleotidase (CMP) (NTD4), EC 3.1.3.5, 3.1.3.91
   CMP + Water => Cytidine + hydrogenphosphate  (cytosol)
   Genes: 483215.6.peg.2302 or (483215.6.peg.3348 and 483215.6.peg.3349)

9. Cytidine Deaminase (CYTD), EC 3.5.4.5
   Cytidine + Water + proton => Ammonium + Uridine  (cytosol)
   Genes: 483215.6.peg.459

10. 5-Nucleotidase (dTMP) (NTD5), EC 3.1.3.35, 3.1.3.5, 3.1.3.89
   dTMP + Water => hydrogenphosphate + Thymidine  (cytosol)
   Genes: 483215.6.peg.2302 or (483215.6.peg.3348 and 483215.6.peg.3349)